Heme synthesis in Campylobacter jejuni subsp jejuni LMG 23269
Subsystem of AGORA2 Campylobacter jejuni subsp jejuni LMG 23269, a genome-scale metabolic model of Campylobacter jejuni subsp jejuni LMG 23269, version 2.01. It holds 8 reactions and 7 genes.

- Fe2+ + Protoporphyrin => 2 H+ + Protoheme in the cytosol. Ferrochelatase, Cytosol, encoded by CJE114_RS07945.
- L-Glutamate 1-semialdehyde <=> 5-Amino-4-oxopentanoate in the cytosol. glutamate-1-semialdehyde aminotransferase (EC 5.4.3.8), encoded by CJE114_RS08455.
- 2 5-Amino-4-oxopentanoate => 2 H2O + H+ + Porphobilinogen in the cytosol. Porphobilinogen Synthase (EC 4.2.1.24), no gene assigned.
- H2O + 4 Porphobilinogen => Hydroxymethylbilane + 4 Ammonium in the cytosol. Hydroxymethylbilane Synthase (EC 2.5.1.61, 4.3.1.8), encoded by CJE114_RS01895.
- Hydroxymethylbilane => H2O + Uroporphyrinogen III in the cytosol. Uroporphyrinogen-Iii Synthase (EC 4.2.1.75), encoded by CJE114_RS06065 or WP_002869541.1.
- 4 H+ + Uroporphyrinogen III => 4 CO2 + Coproporphyrinogen III in the cytosol. Uroporphyrinogen Decarboxylase (Uroporphyrinogen Iii) (EC 4.1.1.37), encoded by CJE114_RS07380.
- Coproporphyrinogen III + 2 H+ + O2 => 2 CO2 + 2 H2O + Protoporphyrinogen IX in the cytosol. Coproporphyrinogen Oxidase (O2 Required) (EC 1.3.3.3), encoded by CJE114_RS01715.
- UroporphyrinogenI + 4 H+ => 4 CO2 + Coproporphyrinogen I in the cytosol. uroporphyrinogen decarboxylase (uroporphyrinogen I) (EC 4.1.1.37), encoded by CJE114_RS07380.

Genes: CJE114_RS01715, CJE114_RS07945, CJE114_RS08455, CJE114_RS01895, CJE114_RS06065, WP_002869541.1, CJE114_RS07380